A KEGG organism pathway
Organism: Geothrix sp. L227-G1 (Prokaryotes > Bacteria > Acidobacteriota > Geothrix)
The steps and any description are KEGG's general ones. This genome's genes are matched to them by orthology.
Only part of this genome's gene assignments is listed here.

Genes:
  mnmA (QOZ81_001727): tRNA-uridine 2-sulfurtransferase [K00566; EC 2.8.1.13]
  thiS (QOZ81_003347): sulfur carrier protein [K03154]
  moaC (QOZ81_003076): cyclic pyranopterin monophosphate synthase [K03637; EC 4.6.1.17]
  moaA (QOZ81_000420): GTP 3',8-cyclase [K03639; EC 4.1.99.22]

The pathway described above: Sulfur relay system - Geothrix sp. L227-G1
KEGG pathway get04122
Class: Genetic Information Processing > Folding, sorting and degradation

Ubiquitin and ubiquitin-like proteins (Ubls) are signalling messengers that control many cellular functions, such as cell proliferation, apoptosis, and DNA repair. It is suggested that Ub-protein modification evolved from prokaryotic sulfurtransfer systems. Molybdenum cofactor (Moco) and thiamin are sulfur-containing cofactors whose biosynthesis includes a key sulfur transfer step that uses unique sulfur carrier proteins, MoaD and ThiS. Ubiquitin, MoaD, and ThiS are all structurally related proteins whose C-termini are activated through adenylation by homologous E1-like enzymes. s2T biosynthesis may share similar chemistry with Moco and thiamin synthesis. In Saccharomyces cerevisiae, Urm1 and Uba4 function as part of a ubl protein conjugation system, though they have sequence homology to bacterial sulfur-transfer enzymes and the ability to function in sulfur transfer.
